SRR9220139.asm1 (Gibbons-Lab/2021_microbiome_course_data): Transport (part 2 of 2)
Organism: an organism or community that the file does not name
221 reactions and 260 genes.
The model file names no subsystems; reactions are grouped by the subsystem or pathway that their identifiers have in BiGG, VMH, KEGG or MetaCyc, so a group may be only a fragment of its pathway.

114. Tripeptide transport
   ATP [cytosol] + H2O [cytosol] + Lysine-glutamine-glycine tripeptide [extracellular space] → ADP [cytosol] + H+ [cytosol] + Lysine-glutamine-glycine tripeptide [cytosol] + Phosphate [cytosol]
   Genes: k141_233_62

115. L lysine transport out via proton antiport reversible
   H+ [extracellular space] + L-Lysine [cytosol] → H+ [cytosol] + L-Lysine [extracellular space]
   Genes: k141_115_56 or k141_124_1

116. MALTHPabc
   ATP [cytosol] + H2O [cytosol] + Maltoheptaose [extracellular space] → ADP [cytosol] + H+ [cytosol] + Maltoheptaose [cytosol] + Phosphate [cytosol]
   Genes: k141_224_64 and k141_239_8

117. Maltohexaose transport via ABC system
   ATP [cytosol] + H2O [cytosol] + Maltohexaose [extracellular space] → ADP [cytosol] + H+ [cytosol] + Maltohexaose [cytosol] + Phosphate [cytosol]
   Genes: k141_224_64 and k141_239_8 and k141_239_9

118. Maltotriose transport via ABC system, EC 3.6.3
   ATP [cytosol] + H2O [cytosol] + Maltotriose [extracellular space] → ADP [cytosol] + H+ [cytosol] + Maltotriose [cytosol] + Phosphate [cytosol]
   Genes: (k141_239_10 and k141_239_8) or (k141_224_64 and k141_239_8 and k141_239_9) or (k141_239_10 and k141_239_8 and k141_239_9)

119. Maltose transport via ABC system, EC 3.6.3.19
   ATP [cytosol] + H2O [cytosol] + Maltose [extracellular space] → ADP [cytosol] + H+ [cytosol] + Maltose [cytosol] + Phosphate [cytosol]
   Genes: k141_218_109 or k141_224_64 or k141_239_8 or (k141_218_109 and k141_239_9) or (k141_224_64 and k141_239_8) or (k141_239_10 and k141_239_8) or (k141_239_8 and k141_239_9) or (k141_218_108 and k141_218_110 and k141_239_8) or (k141_239_10 and k141_239_8 and k141_239_9)

120. Maltose transport via PEP:Pyr PTS
   Maltose [extracellular space] + Phosphoenolpyruvate [cytosol] → Maltose 6'-phosphate [cytosol] + Pyruvate [cytosol]
   Genes: (k141_200_40 and k141_219_14) or (k141_219_15 and k141_262_59) or (k141_219_14 and k141_226_44 and k141_233_76)

121. L malate reversible transport via proton symport
   H+ [extracellular space] + L-Malate [extracellular space] → H+ [cytosol] + L-Malate [cytosol]
   Genes: k141_118_10 or k141_255_8 or k141_57_63

122. Namalate symporter
   L-Malate [extracellular space] + Sodium [extracellular space] → L-Malate [cytosol] + Sodium [cytosol]
   Genes: k141_118_10

123. Na+/malate symporter
   L-Malate [extracellular space] + Sodium [extracellular space] → L-Malate [periplasm] + Sodium [periplasm]
   Genes: k141_140_110

124. D-mannose transport via PEP:Pyr PTS
   D-Mannose [extracellular space] + Phosphoenolpyruvate [cytosol] → D-Mannose 6-phosphate [cytosol] + Pyruvate [cytosol]
   Genes: (k141_118_125 and k141_219_14) or (k141_118_126 and k141_219_14) or (k141_118_127 and k141_219_14) or (k141_118_127 and k141_80_36) or (k141_189_3 and k141_76_55) or (k141_219_14 and k141_81_23) or (k141_80_38 and k141_87_37) or (k141_196_11 and k141_76_55 and k141_88_19) or (k141_219_14 and k141_226_44 and k141_81_23) or (k141_87_37 and k141_87_38 and k141_87_39) or (k141_118_125 and k141_118_127 and k141_18_3 and k141_80_36) or (k141_18_2 and k141_80_35 and k141_87_38 and k141_87_39)

125. Melibiose transport via ABC system (import)
   ATP [cytosol] + H2O [cytosol] + Melibiose [extracellular space] → ADP [cytosol] + H+ [cytosol] + Melibiose [cytosol] + Phosphate [cytosol]
   Genes: k141_239_10 and k141_239_8 and k141_239_9

126. D-methionine transport via ABC system
   ATP [cytosol] + H2O [cytosol] + D-Methionine [extracellular space] → ADP [cytosol] + H+ [cytosol] + D-Methionine [cytosol] + Phosphate [cytosol]
   Genes: (k141_159_14 and k141_159_15) or (k141_118_219 and k141_118_220 and k141_153_123) or (k141_159_13 and k141_159_14 and k141_159_15) or (k141_159_14 and k141_159_15 and k141_200_6)

127. L-Methionine S-oxide transport via ABC system
   ATP [cytosol] + H2O [cytosol] + L-Methionine Sulfoxide [extracellular space] → ADP [cytosol] + H+ [cytosol] + L-Methionine Sulfoxide [cytosol] + Phosphate [cytosol]
   Genes: k141_159_14 or (k141_159_13 and k141_159_14)

128. L-Methionine R-oxide transport via ABC system
   ATP [cytosol] + H2O [cytosol] + L-methionine-R-sulfoxide [extracellular space] → ADP [cytosol] + H+ [cytosol] + L-methionine-R-sulfoxide [cytosol] + Phosphate [cytosol]
   Genes: k141_159_14 or (k141_159_13 and k141_159_14)

129. L methionine R oxide transport via ABC system
   ATP [cytosol] + H2O [cytosol] + L methionine R oxide [extracellular space] → ADP [cytosol] + H+ [cytosol] + L methionine R oxide [cytosol] + Phosphate [cytosol]
   Genes: (k141_118_219 and k141_118_220 and k141_153_123) or (k141_159_13 and k141_159_14 and k141_159_15)

130. L methionine S oxide transport via ABC system
   ATP [cytosol] + H2O [cytosol] + L Methionine S oxide [extracellular space] → ADP [cytosol] + H+ [cytosol] + L Methionine S oxide [cytosol] + Phosphate [cytosol]
   Genes: (k141_118_219 and k141_118_220 and k141_153_123) or (k141_159_13 and k141_159_14 and k141_159_15)

131. L-methionine transport via ABC system
   ATP [cytosol] + H2O [cytosol] + L-Methionine [extracellular space] → ADP [cytosol] + H+ [cytosol] + L-Methionine [cytosol] + Phosphate [cytosol]
   Genes: k141_118_219 or k141_118_220 or k141_140_72 or k141_159_14 or k141_226_177 or (k141_159_13 and k141_159_14) or (k141_159_14 and k141_159_15) or (k141_118_219 and k141_118_220 and k141_153_123) or (k141_159_13 and k141_159_14 and k141_159_15) or (k141_159_14 and k141_159_15 and k141_200_6)

132. Mannitol transport via PEP:Pyr PTS
   D-Mannitol [extracellular space] + Phosphoenolpyruvate [cytosol] → D-Mannitol 1-phosphate [cytosol] + Pyruvate [cytosol]
   Genes: (k141_199_5 and k141_218_164) or (k141_199_5 and k141_219_14) or (k141_199_5 and k141_218_164 and k141_219_14 and k141_95_60)

133. Methanesulfonate transport via ABC system
   ATP [cytosol] + H2O [cytosol] + Methanesulfonate [extracellular space] → ADP [cytosol] + H+ [cytosol] + Methanesulfonate [cytosol] + Phosphate [cytosol]
   Genes: k141_15_26 and k141_204_21

134. NADH: quinone oxidoreductas, NQR-type
   4 H+ [cytosol] + Sodium [cytosol] + NADH [cytosol] + Ubiquinone-8 [cytosol] → 3 H+ [periplasm] + Sodium [periplasm] + NAD+ [cytosol] + Ubiquinol-8 [cytosol]
   Genes: k141_233_65

135. Sodium proton antiporter (H:NA is 2)
   2 H+ [extracellular space] + Sodium [cytosol] → 2 H+ [cytosol] + Sodium [extracellular space]
   Genes: k141_153_91 or k141_218_13 or (k141_153_119 and k141_218_13)

136. Nitrate transport in via proton symport
   H+ [extracellular space] + Nitrate [extracellular space] → H+ [cytosol] + Nitrate [cytosol]
   Genes: k141_120_35 or k141_89_9

137. Octadecanoate transport via proton symport
   H+ [periplasm] + Octadecanoate (n-C18:0) [periplasm] → H+ [cytosol] + Octadecanoate (n-C18:0) [cytosol]
   Genes: k141_135_14

138. Octadecenoate transport via proton symport
   H+ [periplasm] + Octadecenoate (n-C18:1) [periplasm] → H+ [cytosol] + Octadecenoate (n-C18:1) [cytosol]
   Genes: k141_135_14

139. L phenylalanine reversible transport via proton symport
   H+ [extracellular space] + L-Phenylalanine [extracellular space] → H+ [cytosol] + L-Phenylalanine [cytosol]
   Genes: k141_19_12 or k141_263_2

140. Phosphate transport via ABC system, EC 3.6.3.27
   ATP [cytosol] + H2O [cytosol] + Phosphate [extracellular space] → ADP [cytosol] + H+ [cytosol] + 2 Phosphate [cytosol]
   Genes: k141_113_2 or k141_20_24 or k141_20_25 or k141_20_26 or k141_218_85 or (k141_140_71 and k141_20_26) or (k141_20_24 and k141_20_26) or (k141_20_25 and k141_20_26) or (k141_20_24 and k141_20_25 and k141_20_26) or (k141_20_24 and k141_20_26 and k141_218_86) or (k141_20_26 and k141_218_85 and k141_218_86)

141. Phosphate transport in/out via three Na+ symporter
   3 Sodium [extracellular space] + Phosphate [extracellular space] → 3 Sodium [cytosol] + Phosphate [cytosol]
   Genes: k141_221_2

142. Diphosphate transport in via ABC system
   ATP [cytosol] + H2O [cytosol] + Diphosphate [extracellular space] → ADP [cytosol] + H+ [cytosol] + Phosphate [cytosol] + Diphosphate [cytosol]
   Genes: k141_20_26 and k141_218_85 and k141_218_86

143. Diphosphate transporter,
   H+ [extracellular space] + Diphosphate [extracellular space] → H+ [cytosol] + Diphosphate [cytosol]
   Genes: k141_113_2

144. Tripeptide Opp3 transport
   ATP [cytosol] + H2O [cytosol] + Proline-histidine-glutamine tripeptide [extracellular space] → ADP [cytosol] + H+ [cytosol] + Phosphate [cytosol] + Proline-histidine-glutamine tripeptide [cytosol]
   Genes: k141_111_6 and k141_111_7 and k141_111_8 and k141_111_9 and k141_140_49

145. L-proline transport via ABC system
   ATP [cytosol] + H2O [cytosol] + L-Proline [extracellular space] → ADP [cytosol] + H+ [cytosol] + Phosphate [cytosol] + L-Proline [cytosol]
   Genes: k141_118_219 or k141_118_220 or k141_140_72 or k141_210_18 or k141_226_177 or k141_47_14 or (k141_47_13 and k141_47_14) or (k141_48_22 and k141_48_23)

146. Putrescine transport via ABC system, EC 3.6.3.31
   ATP [cytosol] + H2O [cytosol] + Putrescine [extracellular space] → ADP [cytosol] + H+ [cytosol] + Phosphate [cytosol] + Putrescine [cytosol]
   Genes: k141_140_21 or k141_226_19 or k141_4_30 or (k141_226_19 and k141_226_21 and k141_226_22) or (k141_140_19 and k141_140_20 and k141_140_21 and k141_226_22) or (k141_140_20 and k141_226_19 and k141_226_21 and k141_226_22) or (k141_140_22 and k141_226_19 and k141_226_20 and k141_226_21)

147. Agmatine/putrescine antiporter (periplasm)
   Agmatine [periplasm] + Putrescine [cytosol] ⇌ Agmatine [cytosol] + Putrescine [periplasm]
   Genes: k141_206_6

148. Riboflavin transport in via proton symport
   H+ [extracellular space] + Riboflavin C17H20N4O6 [extracellular space] → H+ [cytosol] + Riboflavin C17H20N4O6 [cytosol]
   Genes: k141_185_9

149. L-rhamnose transport (ATP-dependent)
   ATP [cytosol] + H2O [cytosol] + L-Rhamnose [extracellular space] → ADP [cytosol] + H+ [cytosol] + Phosphate [cytosol] + L-Rhamnose [cytosol]
   Genes: k141_111_8 and k141_92_30 and k141_92_31

150. Salicin transport via PEP:Pyr PTS
   Phosphoenolpyruvate [cytosol] + Salicin [extracellular space] → Pyruvate [cytosol] + Salicin 6-phosphate [cytosol]
   Genes: k141_219_14 or (k141_219_14 and k141_48_54)

151. SALCt
   Salicylate [extracellular space] ⇌ Salicylate [cytosol]

152. Tripeptide transport
   ATP [cytosol] + H2O [cytosol] + Serine-glutamine-glycine tripeptide [extracellular space] → ADP [cytosol] + H+ [cytosol] + Phosphate [cytosol] + Serine-glutamine-glycine tripeptide [cytosol]
   Genes: k141_233_62 or (k141_111_6 and k141_111_7 and k141_111_8 and k141_111_9 and k141_140_49)

153. L-serine transport via ABC system (periplasm)
   ATP [cytosol] + H2O [cytosol] + L-Serine [periplasm] → ADP [cytosol] + H+ [cytosol] + Phosphate [cytosol] + L-Serine [cytosol]
   Genes: k141_218_113 and k141_218_114 and k141_218_115

154. L serine reversible transport via proton symport
   H+ [extracellular space] + L-Serine [extracellular space] → H+ [cytosol] + L-Serine [cytosol]
   Genes: k141_115_31 or k141_176_24 or k141_19_12 or k141_262_80

155. SKMt2
   H+ [extracellular space] + Shikimate [extracellular space] → H+ [cytosol] + Shikimate [cytosol]
   Genes: k141_255_3

156. Siderophore Mediated Iron Acquisition: Staphyloferrin B transport via ABC
   ATP [cytosol] + H2O [cytosol] + Iron bound extracellular staphyloferrin A [extracellular space] → ADP [cytosol] + Fe2+ [cytosol] + H+ [cytosol] + Phosphate [cytosol] + Staphyloferrin A [cytosol]
   Genes: k141_201_40 and k141_71_4 and k141_71_5 and k141_71_6

157. Siderophore Mediated Iron Acquisition: Staphyloferrin A export
   ATP [cytosol] + H2O [cytosol] + Staphyloferrin A [cytosol] → ADP [cytosol] + H+ [cytosol] + Phosphate [cytosol] + Staphyloferrin A [extracellular space]
   Genes: k141_201_38 and k141_201_40 and k141_55_50

158. Sulfate transport in via proton symport
   H+ [extracellular space] + Sulfate [extracellular space] → H+ [cytosol] + Sulfate [cytosol]
   Genes: k141_86_11

159. Spermidine transport via ABC system, EC 3.6.3.31
   ATP [cytosol] + H2O [cytosol] + Spermidine [extracellular space] → ADP [cytosol] + H+ [cytosol] + Phosphate [cytosol] + Spermidine [cytosol]
   Genes: k141_226_19 or k141_226_21 or (k141_226_19 and k141_226_21 and k141_226_22) or (k141_140_19 and k141_140_20 and k141_140_21 and k141_226_22) or (k141_140_20 and k141_226_19 and k141_226_21 and k141_226_22) or (k141_140_22 and k141_226_19 and k141_226_20 and k141_226_21)

160. Sucrose ABC transporter (periplasm)
   ATP [cytosol] + H2O [cytosol] + Sucrose [periplasm] → ADP [cytosol] + H+ [cytosol] + Phosphate [cytosol] + Sucrose [cytosol]
   Genes: k141_224_64 and k141_239_9

161. Sucrose transport via PEP:Pyr PTS
   Phosphoenolpyruvate [cytosol] + Sucrose [extracellular space] → Pyruvate [cytosol] + Sucrose 6-phosphate [cytosol]
   Genes: k141_192_11 or k141_219_14 or (k141_192_11 and k141_219_14) or (k141_219_14 and k141_219_26)

162. Sulfoacetate transport via ABC system
   ATP [cytosol] + H2O [cytosol] + Sulfoacetate [extracellular space] → ADP [cytosol] + H+ [cytosol] + Phosphate [cytosol] + Sulfoacetate [cytosol]
   Genes: k141_15_26 and k141_204_21

163. Sulfate transport via ABC system, EC 3.6.3.25
   ATP [cytosol] + H2O [cytosol] + Sulfate [extracellular space] → ADP [cytosol] + H+ [cytosol] + Phosphate [cytosol] + Sulfate [cytosol]
   Genes: k141_219_19 or (k141_140_116 and k141_140_117) or (k141_140_116 and k141_219_20) or (k141_140_117 and k141_263_45) or (k141_219_20 and k141_263_45) or (k141_219_19 and k141_219_20 and k141_219_21 and k141_76_19)

164. Sulfur diffusion
   Sulfur [extracellular space] ⇌ Sulfur [cytosol]
   Genes: none (spontaneous)

165. Taurine transport via ABC system, EC 3.6.3.36
   ATP [cytosol] + H2O [cytosol] + Taurine [extracellular space] → ADP [cytosol] + H+ [cytosol] + Phosphate [cytosol] + Taurine [cytosol]
   Genes: k141_204_20 or k141_204_21 or k141_204_22 or (k141_15_26 and k141_204_21) or (k141_15_25 and k141_15_26 and k141_15_28)

166. Thymidine transport in via proton symport
   H+ [extracellular space] + Thymidine [extracellular space] → H+ [cytosol] + Thymidine [cytosol]
   Genes: k141_176_29 or k141_196_18 or k141_81_26

167. Thiamine transport via ABC system
   ATP [cytosol] + H2O [cytosol] + Thiamin [extracellular space] → ADP [cytosol] + H+ [cytosol] + Phosphate [cytosol] + Thiamin [cytosol]
   Genes: k141_140_61

168. L threonine reversible transport via proton symport
   H+ [extracellular space] + L-Threonine [extracellular space] → H+ [cytosol] + L-Threonine [cytosol]
   Genes: k141_19_12

169. Trehalose  transport via ABC system
   ATP [cytosol] + H2O [cytosol] + Trehalose [extracellular space] → ADP [cytosol] + H+ [cytosol] + Phosphate [cytosol] + Trehalose [cytosol]
   Genes: (k141_224_64 and k141_239_8) or (k141_239_10 and k141_239_8)

170. Trehalose transport via PEP:Pyr PTS, EC 2.7.1.69
   Phosphoenolpyruvate [cytosol] + Trehalose [extracellular space] → Pyruvate [cytosol] + Alpha,alpha'-Trehalose 6-phosphate [cytosol]
   Genes: (k141_192_11 and k141_219_14) or (k141_219_14 and k141_48_54) or (k141_226_44 and k141_233_76)

171. L tryptophan reversible transport via proton symport
   H+ [extracellular space] + L-Tryptophan [extracellular space] → H+ [cytosol] + L-Tryptophan [cytosol]
   Genes: k141_19_12 or k141_263_2

172. Thiosulfate permease
   H+ [extracellular space] + Thiosulfate [extracellular space] → H+ [cytosol] + Thiosulfate [cytosol]
   Genes: k141_198_77

173. Thiosulfate transport via ABC system, EC 3.6.3.25
   ATP [cytosol] + H2O [cytosol] + Thiosulfate [extracellular space] → ADP [cytosol] + H+ [cytosol] + Phosphate [cytosol] + Thiosulfate [cytosol]
   Genes: (k141_140_116 and k141_140_117) or (k141_140_116 and k141_219_20) or (k141_140_117 and k141_263_45) or (k141_219_20 and k141_263_45) or (k141_219_19 and k141_219_20 and k141_219_21 and k141_76_19)

174. Tetradecanoate transport via proton symport
   H+ [periplasm] + Tetradecanoate (n-C14:0) [periplasm] → H+ [cytosol] + Tetradecanoate (n-C14:0) [cytosol]
   Genes: k141_135_13

175. Tetracyline/H+ Antiport
   H+ [extracellular space] + Tetracycline [cytosol] → H+ [cytosol] + Tetracycline [extracellular space]
   Genes: k141_226_93

176. L tyrosine reversible transport via proton symport
   H+ [extracellular space] + L-Tyrosine [extracellular space] → H+ [cytosol] + L-Tyrosine [cytosol]
   Genes: k141_19_12 or k141_263_2

177. Urate permease
   H+ [extracellular space] + Urate [extracellular space] → H+ [cytosol] + Urate [cytosol]
   Genes: k141_95_51

178. Uracil transport in via proton symport
   H+ [extracellular space] + Uracil [extracellular space] → H+ [cytosol] + Uracil [cytosol]
   Genes: k141_120_40 or k141_210_4 or k141_226_129 or k141_95_51

179. L-valine transport via ABC system
   ATP [cytosol] + H2O [cytosol] + L-Valine [extracellular space] → ADP [cytosol] + H+ [cytosol] + Phosphate [cytosol] + L-Valine [cytosol]
   Genes: k141_118_219 or k141_118_220 or k141_140_72 or k141_226_177 or (k141_218_113 and k141_218_114 and k141_218_115 and k141_218_116)

180. L valine reversible transport via proton symport
   H+ [extracellular space] + L-Valine [extracellular space] → H+ [cytosol] + L-Valine [cytosol]
   Genes: k141_222_15

181. Xanthine transport in via proton symport
   H+ [extracellular space] + Xanthine [extracellular space] → H+ [cytosol] + Xanthine [cytosol]
   Genes: k141_120_40 or k141_124_38 or k141_226_129 or k141_95_51

182. Xylotriose ABC transport
   ATP [cytosol] + H2O [cytosol] + Xylotriose [extracellular space] → ADP [cytosol] + H+ [cytosol] + Phosphate [cytosol] + Xylotriose [cytosol]
   Genes: k141_224_44

183. Oligo-xylan ABC transport
   ATP [cytosol] + H2O [cytosol] + Xylan (4 backbone units, 1 glcur side chain) [extracellular space] → ADP [cytosol] + H+ [cytosol] + Phosphate [cytosol] + Xylan (4 backbone units, 1 glcur side chain) [cytosol]
   Genes: k141_224_44 or (k141_111_8 and k141_111_9 and k141_81_11 and k141_92_26 and k141_92_31)

184. Xylobiose ABC transport
   ATP [cytosol] + H2O [cytosol] + Xylobiose [extracellular space] → ADP [cytosol] + H+ [cytosol] + Phosphate [cytosol] + Xylobiose [cytosol]
   Genes: k141_224_44

185. D-xylose transport via ABC system
   ATP [cytosol] + H2O [cytosol] + D-Xylose [extracellular space] → ADP [cytosol] + H+ [cytosol] + Phosphate [cytosol] + D-Xylose [cytosol]
   Genes: k141_224_44 or (k141_104_3 and k141_126_16) or (k141_111_8 and k141_111_9 and k141_81_11 and k141_92_26 and k141_92_31)

186. D-xylose transport in via proton symport
   H+ [extracellular space] + D-Xylose [extracellular space] → H+ [cytosol] + D-Xylose [cytosol]
   Genes: k141_262_32 or k141_87_30

187. Facilitated diffusion
   Folate [extracellular space] → Folate [cytosol]
   Genes: k141_185_9

188. Acetoin transport via ABC system
   R Acetoin [extracellular space] + ATP [cytosol] + H2O [cytosol] → R Acetoin [cytosol] + ADP [cytosol] + H+ [cytosol] + Phosphate [cytosol]
   Genes: k141_226_28 or (k141_140_86 and k141_223_5)

189. Acetoin efflux  via ABC system
   R Acetoin [cytosol] + ATP [cytosol] + H2O [cytosol] → R Acetoin [extracellular space] + ADP [cytosol] + H+ [cytosol] + Phosphate [cytosol]
   Genes: k141_140_86 and k141_223_5

190. Arginineornithine antiporter
   L-Arginine [extracellular space] + L Ornithine [cytosol] ⇌ L-Arginine [cytosol] + L Ornithine [extracellular space]
   Genes: k141_125_7

191. Ornithine transport in via proton symport
   H+ [extracellular space] + L Ornithine [extracellular space] → H+ [cytosol] + L Ornithine [cytosol]
   Genes: k141_125_7

192. Cadminum transport out via antiport
   Cadmium [cytosol] + H+ [extracellular space] + Potassium [extracellular space] → Cadmium [extracellular space] + H+ [cytosol] + Potassium [cytosol]
   Genes: k141_140_129

193. Potassium transport via uniport (facilitated diffusion)
   Potassium [extracellular space] ⇌ Potassium [cytosol]
   Genes: k141_111_13

194. NAKtr
   Potassium [cytosol] + Sodium [extracellular space] → Potassium [extracellular space] + Sodium [cytosol]
   Genes: k141_215_2

195. Potassium ABC transporter, EC 3.6.3.10, 3.6.3.12
   ATP [cytosol] + H2O [cytosol] + Potassium [extracellular space] → ADP [cytosol] + H+ [cytosol] + Potassium [cytosol] + Phosphate [cytosol]
   Genes: k141_246_49 or k141_246_50 or (k141_246_49 and k141_246_50) or (k141_246_48 and k141_246_49 and k141_246_50)

196. Ammonium transport out via K+ antiport
   Potassium [cytosol] + Ammonium [extracellular space] → Potassium [extracellular space] + Ammonium [cytosol]
   Genes: k141_243_10

197. Zinc transport out via antiport
   H+ [extracellular space] + Potassium [extracellular space] + Zinc [cytosol] → H+ [cytosol] + Potassium [cytosol] + Zinc [extracellular space]
   Genes: k141_140_129

198. Zinc transport via ABC system, EC 3.6.3.5
   ATP [cytosol] + H2O [cytosol] + Zinc [extracellular space] → ADP [cytosol] + H+ [cytosol] + Phosphate [cytosol] + Zinc [cytosol]
   Genes: k141_118_167 or k141_218_128 or k141_249_4 or (k141_117_3 and k141_118_167) or (k141_118_167 and k141_118_168) or (k141_118_167 and k141_249_6) or (k141_118_166 and k141_118_167 and k141_249_6) or (k141_133_2 and k141_218_136 and k141_218_137 and k141_218_138 and k141_218_139)

199. Choline transport via ABC system
   ATP [cytosol] + Choline [extracellular space] + H2O [cytosol] → ADP [cytosol] + Choline [cytosol] + H+ [cytosol] + Phosphate [cytosol]
   Genes: k141_47_14 or (k141_47_13 and k141_47_14) or (k141_47_14 and k141_47_16 and k141_48_22)

200. T00114b
   ATP [cytosol] + Choline [cytosol] + H2O [cytosol] → ADP [cytosol] + Choline [extracellular space] + H+ [cytosol] + Phosphate [cytosol]
   Genes: k141_47_14

201. Cobalt (Co+2) transport via diffusion (extracellular to cytoplasm)
   Co2+ [cytosol] ⇌ Co2+ [extracellular space]
   Genes: k141_115_50 or k141_76_16

202. Cobalt transport via ABC system
   ATP [cytosol] + Co2+ [extracellular space] + H2O [cytosol] → ADP [cytosol] + Co2+ [cytosol] + H+ [cytosol] + Phosphate [cytosol]
   Genes: k141_140_61 or k141_153_22 or (k141_185_9 and k141_237_10) or (k141_133_2 and k141_218_136 and k141_218_137 and k141_218_138 and k141_218_139)

203. Copper transport via ABC system, EC 3.6.3.4
   ATP [cytosol] + Copper [extracellular space] + H2O [cytosol] → ADP [cytosol] + Copper [cytosol] + H+ [cytosol] + Phosphate [cytosol]
   Genes: k141_210_33

204. Copper export via ATPase, EC 3.6.3.4
   ATP [cytosol] + Copper [cytosol] + H2O [cytosol] → ADP [cytosol] + Copper [extracellular space] + H+ [cytosol] + Phosphate [cytosol]
   Genes: k141_210_33

205. LACLt2
   L-Lactate [extracellular space] ⇌ L-Lactate [cytosol]
   Genes: k141_95_2

206. L LACt3
   H+ [extracellular space] + L-Lactate [cytosol] → H+ [cytosol] + L-Lactate [extracellular space]
   Genes: k141_108_19

207. Malate HNa lactate antiporter
   2 H+ [extracellular space] + L-Lactate [cytosol] + L-Malate [extracellular space] + Sodium [cytosol] → 2 H+ [cytosol] + L-Lactate [extracellular space] + L-Malate [cytosol] + Sodium [extracellular space]
   Genes: k141_153_119

208. Magnesium transport via ABC system, EC 3.6.3.2
   ATP [cytosol] + H2O [cytosol] + Magnesium [extracellular space] → ADP [cytosol] + H+ [cytosol] + Magnesium [cytosol] + Phosphate [cytosol]
   Genes: k141_192_9

209. Magnesium transport in/out via permease (no H+)
   Magnesium [cytosol] ⇌ Magnesium [extracellular space]
   Genes: k141_115_50 or k141_123_12 or k141_76_16

210. Manganese transport via ABC system, EC 3.6.3.35
   ATP [cytosol] + H2O [cytosol] + Manganese [extracellular space] → ADP [cytosol] + H+ [cytosol] + Manganese [cytosol] + Phosphate [cytosol]
   Genes: k141_118_167 or k141_54_14 or (k141_249_4 and k141_249_5) or (k141_118_167 and k141_249_3 and k141_249_5) or (k141_140_121 and k141_249_3 and k141_249_6)

211. T0034b, EC 3.6.3.35
   ATP [cytosol] + H2O [cytosol] + Manganese [cytosol] → ADP [cytosol] + H+ [cytosol] + Manganese [extracellular space] + Phosphate [cytosol]
   Genes: k141_118_168

212. Manganese transport in via proton symport
   H+ [extracellular space] + Manganese [extracellular space] → H+ [cytosol] + Manganese [cytosol]
   Genes: k141_196_16

213. Mn2t
   2 H+ [extracellular space] + Manganese [cytosol] → 2 H+ [cytosol] + Manganese [extracellular space]
   Genes: k141_196_16

214. Molybdate transport via ABC system, EC 3.6.3.29
   ATP [cytosol] + H2O [cytosol] + Molybdate [extracellular space] → ADP [cytosol] + H+ [cytosol] + Molybdate [cytosol] + Phosphate [cytosol]
   Genes: k141_140_116 or k141_140_117 or (k141_118_18 and k141_140_117) or (k141_140_116 and k141_140_117) or (k141_140_116 and k141_219_20) or (k141_140_117 and k141_140_118) or (k141_140_117 and k141_263_45) or (k141_219_20 and k141_263_45) or (k141_140_116 and k141_140_117 and k141_140_118)

215. T06232b, EC 3.6.3.29
   ATP [cytosol] + H2O [cytosol] + Molybdate [cytosol] → ADP [cytosol] + H+ [cytosol] + Molybdate [extracellular space] + Phosphate [cytosol]
   Genes: k141_118_18 and k141_140_117

216. Nickel transport via ABC system, EC 3.6.3.24
   ATP [cytosol] + H2O [cytosol] + Nickel [extracellular space] → ADP [cytosol] + H+ [cytosol] + Nickel [cytosol] + Phosphate [cytosol]
   Genes: k141_159_15 or (k141_218_138 and k141_224_45 and k141_81_11) or (k141_140_47 and k141_218_136 and k141_218_138 and k141_218_139) or (k141_133_2 and k141_218_136 and k141_218_137 and k141_218_138 and k141_218_139)

217. Nickel transport in/out via permease(noH+)
   Nickel [cytosol] ⇌ Nickel [extracellular space]
   Genes: k141_115_50

218. Nitrite transport in via proton symport, reversible
   H+ [extracellular space] + Nitrite [extracellular space] → H+ [cytosol] + Nitrite [cytosol]
   Genes: k141_120_35 or k141_218_30 or k141_89_9

219. Nitrite transport out via proton antiport
   H+ [extracellular space] + Nitrite [cytosol] → H+ [cytosol] + Nitrite [extracellular space]
   Genes: k141_218_30

220. D-ribose transport via ABC system, EC 3.6.3.17
   ATP [cytosol] + H2O [cytosol] + D-Ribose [extracellular space] → ADP [cytosol] + H+ [cytosol] + Phosphate [cytosol] + D-Ribose [cytosol]
   Genes: k141_218_109 or (k141_104_3 and k141_104_4) or (k141_224_64 and k141_239_8) or (k141_104_3 and k141_104_4 and k141_104_5) or (k141_108_4 and k141_126_16 and k141_92_2) or (k141_218_108 and k141_218_110 and k141_239_8) or (k141_104_2 and k141_104_3 and k141_104_4 and k141_104_5)

221. D ribose transport out via ABC system
   ATP [cytosol] + H2O [cytosol] + D-Ribose [cytosol] → ADP [cytosol] + H+ [cytosol] + Phosphate [cytosol] + D-Ribose [extracellular space]
   Genes: k141_104_2 and k141_104_3 and k141_104_4 and k141_104_5